Lipid Metabolism in an organism or community that the file does not name
Subsystem of P1_A9 (Mvgnu/glyclact), a genome-scale metabolic model of an organism or community that the file does not name. It holds 6 reactions and 4 genes.
The model file names no subsystems; reactions are grouped by the subsystem or pathway that their identifiers have in BiGG, VMH, KEGG or MetaCyc, so a group may be only a fragment of its pathway.

1. Glycerophosphodiester phosphodiesterase (Glycerophosphocholine)
   Sn-Glycero-3-phosphocholine + H2O → Choline + Glycerol 3-phosphate + H+  (extracellular space)
   Genes: OCCDPDAO_01583 or OCCDPDAO_03016

2. Glycerophosphodiester phosphodiesterase (Glycerophosphoethanolamine)
   Glycerophosphoglycerol + H2O → Glycerol 3-phosphate + Glycerol + H+  (extracellular space)
   Genes: OCCDPDAO_01583 or OCCDPDAO_03016

3. Glycerophosphodiester phosphodiesterase (Glycerophosphoserine)
   Glycerophosphoserine + H2O → Glycerol 3-phosphate + H+ + L-Serine  (extracellular space)
   Genes: OCCDPDAO_01583 or OCCDPDAO_03016

4. Glycerophosphodiester phosphodiesterase (Glycerophosphoglycerol)
   Glycerophosphoglycerol [extracellular space] + H2O [cytosol] → Glycerol 3-phosphate [cytosol] + Glycerol [cytosol] + H+ [cytosol]
   Genes: OCCDPDAO_01583 or OCCDPDAO_03016

5. Glycerol kinase (reversible)
   ATP + Glycerol → ADP + Glycerol 3-phosphate + H+  (cytosol)
   Genes: OCCDPDAO_05543

6. NAD diphosphatase, peroxisomal
   H2O + NAD+ ⇌ AMP + NMN + 2 H+  (cytosol)
   Genes: OCCDPDAO_04379

Genes: OCCDPDAO_05543, OCCDPDAO_01583, OCCDPDAO_03016, OCCDPDAO_04379